One subsystem of AGORA2 Vibrio mimicus MB 451, a genome-scale metabolic model of Vibrio mimicus MB 451, version 2.01: 30 reactions and 30 genes.

1. 1-Pyrroline-4-hydroxy-2-carboxylate aminohydrolase (decyclizing), EC 3.5.4.22
   1-Pyrroline-4-hydroxy-2-carboxylate + H2O + H+ <-> 2,5-Dioxopentanoate + Ammonium  (cytosol)
   Genes: g.2920.peg.3181
   MetaNetX MNXR93752

2. 5-deoxyadenosine nuclosidase
   5-Deoxyadenosine + H2O -> 5-deoxyribose + Adenine  (cytosol)

3. N-acetylornithine carbamoyltransferase, EC 2.1.3.9
   N(2)-acetyl-L-ornithine + Carbamoyl phosphate -> N-Acetyl-L-citrulline + phosphate  (cytosol)
   Genes: 675806.3.peg.238
   MetaNetX MNXR8742

4. acetylornithine transaminase, EC 2.6.1.11
   N(2)-acetyl-L-ornithine + 2-Oxoglutarate <-> 2-acetamido-5-oxopentanoate + L-glutamate  (cytosol)
   Genes: 675806.3.104_7.peg
   MetaNetX MNXR30610

5. glutamate 5-kinase, EC 2.7.2.11
   ATP + L-glutamate -> ADP + L-Glutamate 5-phosphate  (cytosol)
   Genes: 675806.3.458.peg
   MetaNetX MNXR32778

6. Glutamate-5-semialdehyde dehydrogenase, reversible, EC 1.2.1.41
   L-Glutamate 5-phosphate + H+ + NADPH <-> L-Glutamate 5-semialdehyde + NADP+ + phosphate  (cytosol)
   Genes: 675806.3.459.peg
   MetaNetX MNXR2454

7. ornithine transacetylase, EC 2.3.1.35
   N(2)-acetyl-L-ornithine + L-glutamate <-> N-acetyl-L-glutamate(2-) + Ornithine  (cytosol)
   Genes: 675806.3.103_17.peg
   MetaNetX MNXR32051

8. putative succinylornthine synthesis (hypothetical reaction)
   Ornithine + Succinate -> H2O + N2-Succinyl-L-ornithine  (cytosol)

9. Succinylornithine transaminase, EC 2.6.1.81
   2-Oxoglutarate + N2-Succinyl-L-ornithine -> L-glutamate + N2-Succinyl-L-glutamate 5-semialdehyde  (cytosol)
   Genes: g.2920.peg.647
   MetaNetX MNXR32423

10. Succinylglutamic semialdehyde dehydrogenase, EC 1.2.1.71
   H2O + NAD+ + N2-Succinyl-L-glutamate 5-semialdehyde -> 2 H+ + NADH + N2-Succinyl-L-glutamate  (cytosol)
   Genes: g.2920.peg.635
   MetaNetX MNXR4831

11. Succinylglutamate desuccinylase, EC 3.5.1.96
   H2O + N2-Succinyl-L-glutamate -> L-glutamate + Succinate  (cytosol)
   Genes: g.2920.peg.382 or g.2920.peg.382
   MetaNetX MNXR32394

12. ornithine cyclodeaminase, EC 4.3.1.12
   Ornithine -> Ammonium + L-proline  (cytosol)
   Genes: 675806.3.1284.peg
   MetaNetX MNXR83536

13. L-ProlineNADP+ 5-oxidoreductase, EC 1.5.1.2
   NADP+ + L-proline <-> 1-Pyrroline-5-carboxylate + 2 H+ + NADPH  (cytosol)
   Genes: 675806.3.peg.2152
   MetaNetX MNXR7299

14. L-ProlineNAD+ 5-Oxidoreductase, EC 1.5.1.2, 1.5.99.8
   NAD+ + L-proline -> 1-Pyrroline-5-carboxylate + 2 H+ + NADH  (cytosol)
   Genes: g.2920.peg.1078
   Rhea 14108; KEGG R01248; MetaNetX MNXR102303

15. Proline Dehydrogenase, EC 1.5.-.-, 1.5.99.8
   FAD + L-proline -> 1-Pyrroline-5-carboxylate + FADH2 + H+  (cytosol)
   Genes: g.2920.peg.2976
   KEGG R10507; MetaNetX MNXR103187

16. allophanate hydrolase, EC 3.5.1.54
   Allophanate + H2O + 3 H+ -> 2 CO2 + 2 Ammonium  (cytosol)
   Genes: g.2920.peg.3591 and g.2920.peg.3769
   MetaNetX MNXR81667

17. Arginine deiminase, EC 3.5.3.6
   L-arginine + H2O -> L-citrulline + Ammonium  (cytosol)
   Genes: g.2920.peg.1246 or g.2920.peg.1246
   MetaNetX MNXR81722

18. arginine decarboxylase, EC 4.1.1.19
   L-arginine + H+ -> agmatinium(2+) + CO2  (cytosol)
   Genes: g.2920.peg.2216
   MetaNetX MNXR778

19. agmatinase, EC 3.5.3.11
   agmatinium(2+) + H2O -> Putrescine + Urea  (cytosol)
   Genes: g.2920.peg.2117
   MetaNetX MNXR558

20. Arginine succinyltransferase, EC 2.3.1.109
   L-arginine + Succinyl-CoA -> CoA + H+ + N2-Succinyl-L-arginine  (cytosol)
   Genes: g.2920.peg.450
   MetaNetX MNXR879

21. Succinylarginine dihydrolase, EC 2.6.1.69
   2 H2O + 2 H+ + N2-Succinyl-L-arginine -> CO2 + 2 Ammonium + N2-Succinyl-L-ornithine  (cytosol)
   Genes: g.2920.peg.1246
   MetaNetX MNXR84149

22. L-Erythro-4-Hydroxyglutamate:2-Oxoglutarate Aminotransferase, EC 2.6.1.1
   2-Oxoglutarate + erythro-4-hydroxy-L-glutamate(1-) -> 4-hydroxy-2-oxoglutarate(2-) + L-glutamate  (cytosol)
   Genes: g.2920.peg.2315 or g.2920.peg.840 or g.2920.peg.3671
   MetaNetX MNXR33771

23. 2-dehydro-3-deoxy-phosphogluconate aldolase, EC 4.1.2.14
   4-hydroxy-2-oxoglutarate(2-) <-> glyoxylate + Pyruvate  (cytosol)
   Genes: ((g.2920.peg.2707 or g.2920.peg.2368 or g.2920.peg.1745) and (g.2920.peg.1745 or g.2920.peg.2707 or g.2920.peg.2368)) or (g.2920.peg.2368 or g.2920.peg.2707 or g.2920.peg.1745)
   MetaNetX MNXR1487

24. gamma-glutamyl-gamma aminobutyric acid dehydrogenase, EC 1.2.1.-
   gamma-glutamyl-gamma-butyraldehyde + H2O + NADP+ <-> gamma-glutamyl-gamma aminobutyric acid + 2 H+ + NADPH  (cytosol)
   Genes: g.2920.peg.3776 or g.2920.peg.3322
   MetaNetX MNXR2598

25. Gamma-glutamyl-gamma aminobutyric acid dehydrogenase, NAD, EC 1.2.1.-
   gamma-glutamyl-gamma-butyraldehyde + H2O + NAD+ <-> gamma-glutamyl-gamma aminobutyric acid + 2 H+ + NADH  (cytosol)
   Genes: g.2920.peg.3776 or g.2920.peg.3322
   MetaNetX MNXR85589

26. methylthioadenosine nucleosidase, EC 3.2.2.16
   5-Methylthioadenosine + H2O -> 5-Methylthio-D-ribose + Adenine  (cytosol)
   Genes: g.2920.peg.2625 and g.2920.peg.2625
   MetaNetX MNXR3638

27. Proline dehydrogenase (trans-4-Hydroxy-L-proline), EC 1.5.99.8
   trans-4-hydroxy-L-proline + FAD <-> L-1-Pyrroline-3-hydroxy-5-carboxylate + FADH2 + H+  (cytosol)
   Genes: g.2920.peg.2976
   MetaNetX MNXR85051

28. Spermidine acetyltransferase, EC 2.3.1.57
   Acetyl-CoA + Spermidine -> N(1)-acetylspermidinium(2+) + CoA + H+  (cytosol)
   Genes: g.2920.peg.2491 or g.2920.peg.2996
   MetaNetX MNXR104491

29. Spermidine acetyltransferase (N8), EC 2.3.1.57, 2.6.1.29
   Acetyl-CoA + Spermidine -> CoA + H+ + N(8)-acetylspermidinium(2+)  (cytosol)
   Genes: g.2920.peg.2996 or g.2920.peg.2491
   MetaNetX MNXR104492

30. N-succinyl-L-citrulline desuccinylase (spontaneous)
   H2O + N-succinyl-L-citrulline -> L-citrulline + H+ + Succinate  (cytosol)

Subsystem: Arginine and proline metabolism